One subsystem of Lactobacillus rhamnosus GG (Tjmoutinho/Lactobacillus), a genome-scale metabolic model of Lacticaseibacillus rhamnosus GG: 6 reactions and 7 genes.
The model file names no subsystems; reactions are grouped by the subsystem or pathway that their identifiers have in BiGG, VMH, KEGG or MetaCyc, so a group may be only a fragment of its pathway.

1. 1D-myo-Inositol 1-phosphate phosphohydrolase, EC 3.1.3.25
   H2O + Inositol 1-phosphate → Phosphate + L-Inositol  (cytosol)
   Genes: 568703_._9_._peg_._1245

2. ATP:1D-myo-inositol-1,3,4,6-tetrakisphosphate 5-phosphotransferase, EC 2.7.1.140
   ATP + Inositol 1,3,4,6-tetrakisphosphate ⇌ ADP + Inositol 1,3,4,5,6-pentakisphosphate  (cytosol)
   Genes: 568703_._9_._peg_._2508 or 568703_._9_._peg_._327 or 568703_._9_._peg_._634

3. 1D-myo-Inositol 4-phosphate phosphohydrolase, EC 3.1.3.25
   H2O + Inositol 4-phosphate → Phosphate + L-Inositol  (cytosol)
   Genes: 568703_._9_._peg_._1245

4. 2,4,6/3,5-Pentahydroxycyclohexanone hydro-lyase, EC 4.2.1.44
   2-Inosose → H2O + DKDI  (cytosol)
   Genes: 568703_._9_._peg_._261

5. 3D-(3,5/4)-Trihydroxycyclohexane-1,2-dione acylhydrolase (decyclizing), EC 3.7.1.-, 3.7.1.22
   H2O + DKDI → H+ + 5-Deoxy glucuronic acid  (cytosol)
   Genes: 568703_._9_._peg_._258

6. 5-Deoxy-glucuranate isomerase, EC 5.3.1.-
   5-Deoxy glucuronic acid ⇌ DKH  (cytosol)
   Genes: 568703_._9_._peg_._256

Subsystem: Inositol phosphate metabolism